AGORA2 Salmonella enterica subsp enterica serovar Enteritidis str CDC 2010K 1559: CoA synthesis
Organism: Salmonella enterica subsp enterica serovar Enteritidis str CDC 2010K 1559
12 reactions and 11 genes.

- 3-methyl-2-oxobutanoate + H2O + 5,10-Methylenetetrahydrofolate => 2-Dehydropantoate + 5,6,7,8-Tetrahydrofolate in the cytosol. 3-methyl-2-oxobutanoate hydroxymethyltransferase (EC 2.1.2.11), encoded by 886718.3.1073.peg. MetaNetX MNXR3626.
- 2-Dehydropantoate + H+ + NADPH => NADP+ + (R)-Pantoate in the cytosol. 2-dehydropantoate 2-reductase (EC 1.1.1.169), encoded by 886718.3.2820.peg or 886718.3.4425.peg.
- beta-alanine + ATP + (R)-Pantoate => AMP + H+ + (R)-Pantothenate + Diphosphate in the cytosol. pantothenate synthase (EC 6.3.2.1), encoded by 886718.3.1072.peg. MetaNetX MNXR4088.
- ATP + (R)-Pantothenate => D-4-Phosphopantothenate + ADP + H+ in the cytosol. Pantothenate Kinase (EC 2.7.1.33), encoded by 886718.3.3865_7.peg. Rhea 16376; KEGG R03018; MetaNetX MNXR103050.
- D-4-Phosphopantothenate + ATP + L-cysteine => N-((R)-4-Phosphopantothenoyl)-L-cysteine + AMP + H+ + Diphosphate in the cytosol. Phosphopantothenate-Cysteine Ligase (EC 6.3.2.-, 6.3.2.5), encoded by SEEE1559_RS28355. Rhea 25159; KEGG R04230; MetaNetX MNXR103120.
- N-((R)-4-Phosphopantothenoyl)-L-cysteine + H+ => CO2 + Pantetheine 4-phosphate in the cytosol. Phosphopantothenoylcysteine Decarboxylase (EC 4.1.1.36), encoded by 886718.3.854.peg. Rhea 16796; KEGG R03269; MetaNetX MNXR103098.
- ATP + H+ + Pantetheine 4-phosphate => Dephospho-CoA + Diphosphate in the cytosol. Phosphopantetheine Adenylyltransferase (Ec 2.7.7.3), encoded by 886718.3.849_15.peg. MetaNetX MNXR4514.
- ATP + Dephospho-CoA => ADP + CoA + H+ in the cytosol. Dephospho Coenzyme A Kinase (EC 2.7.1.24), encoded by 886718.3.1025_12.peg. Rhea 18248; KEGG R00130; MetaNetX MNXR97762.
- ATP + pantetheine <=> ADP + H+ + Pantetheine 4-phosphate in the cytosol. ATP:Pantothenate 4-Phosphotransferase (EC 2.7.1.33), encoded by 886718.3.3865_7.peg. MetaNetX MNXR5843.
- D-4-Phosphopantothenate + CTP + L-cysteine => N-((R)-4-Phosphopantothenoyl)-L-cysteine + CMP + H+ + Diphosphate in the cytosol. (R)-4-Phosphopantothenate:L-Cysteine Ligase Ec:6.3.2.5, encoded by 886718.3.854.peg. MetaNetX MNXR4400.
- apoprotein + CoA => acyl carrier protein + H+ + adenosine 3,5-bismonophosphate(4-) in the cytosol. acyl-carrier protein synthase (EC 2.7.8.7), encoded by SEEE1559_RS37510. MetaNetX MNXR81542.
- acyl carrier protein + H2O => apoprotein + H+ + Pantetheine 4-phosphate in the cytosol. [acyl-carrier-protein] phosphodiesterase (EC 3.1.4.14), encoded by SEEE1559_RS44800. MetaNetX MNXR81549.